Unified Creole Potato Metabolic Model (oquinterol/GEMs-Phureja-Creole): oleate biosynthesis I (plants)
Organism: an organism or community that the file does not name
5 reactions and 61 genes.
The model file names no subsystems; reactions are grouped by the subsystem or pathway that their identifiers have in BiGG, VMH, KEGG or MetaCyc, so a group may be only a fragment of its pathway.

reaction | equation | compartment | EC | gene rule | PMID
acyl coa transferase (c18:1(c9)) | ATP + CoA + Oleate ⇌ PPi + AMP + H+ + cis-octadec-9-enoyl-coa | r0 | 6.2.1.3 | g116406.t1 or g117224.t1 or g118368.t1 or g120520.t1 or g121339.t1 or g121341.t1 or g138557.t1 or g158378.t1 or g158379.t1 or g159770.t1 or g177399.t1 or g202757.t1 or g204200.t1 or g21156.t1 or g23057.t1 or g24242.t1 | -
acyl coa transferase (c18:1(c9)) | ATP + CoA + Oleate ⇌ PPi + AMP + H+ + cis-octadec-9-enoyl-coa | compartment x0 | 6.2.1.3 | g116406.t1 or g117224.t1 or g118368.t1 or g120520.t1 or g121339.t1 or g121341.t1 or g138557.t1 or g158378.t1 or g158379.t1 or g159770.t1 or g177399.t1 or g202757.t1 or g204200.t1 or g21156.t1 or g23057.t1 or g24242.t1 | -
RXN-7903 | O2 + Stearoyl-[acyl-carrier protein] + Reduced-ferredoxins ⇌ 2 H2O + O-(S-(9Z)-octadecenoylpantetheine-4'-phosphoryl)-L-serine residue + Oxidized-ferredoxins | d0 | 1.14.19.2 | g175382.t1 or g175389.t1 or g175392.t1 or g176182.t1 or g176185.t1 or g2285.t1 or g2286.t1 or g2288.t1 or g2294.t1 or g2295.t1 or g3413.t1 or g3415.t1 or g3417.t1 or g3418.t1 or g42177.t1 or g97425.t1 or g97975.t1 or g98268.t1 or g98269.t1 or g98270.t1 or g98281.t1 or g98283.t1 or g98288.t1 or g98295.t1 or g98301.t1 or g98302.t1 or g98304.t1 or g98306.t1 or g98310.t1 or g98314.t1 or g98316.t1 or g99484.t1 or g99485.t1 or g99490.t1 or g99492.t1 or g99499.t1 or g99502.t1 or g99509.t1 or g99510.t1 | -
Acyl-[acyl-carrier protein] hydrolase | H2O + H+ + O-(S-(9Z)-octadecenoylpantetheine-4'-phosphoryl)-L-serine residue ⇌ Oleate + ACP | d0 | 3.1.2.14 | g102016.t1 or g202617.t1 or g204034.t1 or g44812.t1 or g69672.t1 or g70141.t1 | -
acyl coa transferase (c18:1(c9)) | ATP + CoA + Oleate ⇌ PPi + AMP + H+ + cis-octadec-9-enoyl-coa | d0 | 6.2.1.3 | g116406.t1 or g117224.t1 or g118368.t1 or g120520.t1 or g121339.t1 or g121341.t1 or g138557.t1 or g158378.t1 or g158379.t1 or g159770.t1 or g177399.t1 or g202757.t1 or g204200.t1 or g21156.t1 or g23057.t1 or g24242.t1 | -

Genes: g116406.t1, g117224.t1, g118368.t1, g120520.t1, g121339.t1, g121341.t1, g138557.t1, g158378.t1, g158379.t1, g159770.t1, g177399.t1, g202757.t1, g204200.t1, g21156.t1, g23057.t1, g24242.t1, g102016.t1, g202617.t1, g204034.t1, g44812.t1, g69672.t1, g70141.t1, g175382.t1, g175389.t1, g175392.t1, g176182.t1, g176185.t1, g2285.t1, g2286.t1, g2288.t1, g2294.t1, g2295.t1, g3413.t1, g3415.t1, g3417.t1, g3418.t1, g42177.t1, g97425.t1, g97975.t1, g98268.t1, g98269.t1, g98270.t1, g98281.t1, g98283.t1, g98288.t1, g98295.t1, g98301.t1, g98302.t1, g98304.t1, g98306.t1, g98310.t1, g98314.t1, g98316.t1, g99484.t1, g99485.t1, g99490.t1, g99492.t1, g99499.t1, g99502.t1, g99509.t1, g99510.t1